One subsystem of Serinicoccus-marinus (paromita98/RECONSTRUCTION-OF-GENOME-SCALE-METABOLIC-MODEL), a genome-scale metabolic model of Serinicoccus marinus: 43 reactions and 8 genes.

reaction | equation | compartment | EC | gene rule | PMID
2-phospho-D-glycerate hydro-lyase (phosphoenolpyruvate-forming) | 2-Phospho-D-glycerate <-> H2O + Phosphoenolpyruvate | cytosol | 4.2.1.11 | NZ_CP043808_1_557646_558617 | -
ATP:pyruvate 2-O-phosphotransferase | H+ + ADP + Phosphoenolpyruvate -> Pyruvate + ATP | cytosol | 2.7.1.40 | NZ_CP043808_1_1817738_1816320 | -
ATP:pyruvate,water phosphotransferase | H2O + Pyruvate + ATP -> Phosphate + 3 H+ + AMP + Phosphoenolpyruvate | cytosol | 2.7.9.2 | - | -
GTP:pyruvate 2-O-phosphotransferase | H+ + Phosphoenolpyruvate + GDP -> Pyruvate + GTP | cytosol | 2.7.1.40 | NZ_CP043808_1_1817738_1816320 | -
CTP:pyruvate 2-O-phosphotransferase | H+ + Phosphoenolpyruvate + CDP -> Pyruvate + CTP | cytosol | 2.7.1.40 | NZ_CP043808_1_1817738_1816320 | -
CTP:D-fructose-6-phosphate 1-phosphotransferase | CTP + D-fructose-6-phosphate -> H+ + CDP + D-fructose-1,6-bisphosphate | cytosol | 2.7.1.11 | NZ_CP043808_1_3138181_3139197 | -
D-Fructose-1,6-bisphosphate 1-phosphohydrolase | H2O + D-fructose-1,6-bisphosphate -> Phosphate + D-fructose-6-phosphate | cytosol | 3.1.3.11 | NZ_CP043808_1_2465131_2466066 | -
ATP:D-fructose-6-phosphate 1-phosphotransferase | ATP + D-fructose-6-phosphate -> H+ + ADP + D-fructose-1,6-bisphosphate | cytosol | 2.7.1.11 | NZ_CP043808_1_3138181_3139197 | -
D-fructose-1,6-bisphosphate D-glyceraldehyde-3-phosphate-lyase (glycerone-phosphate-forming) | D-fructose-1,6-bisphosphate <-> Glycerone-phosphate + Glyceraldehyde3-phosphate | cytosol | 4.1.2.13, 4.1.2.7 | - | -
D-glyceraldehyde-3-phosphate aldose-ketose-isomerase | Glyceraldehyde3-phosphate <-> Glycerone-phosphate | cytosol | 5.3.1.1 | NZ_CP043808_1_1777732_1776959 | -
Sedoheptulose 1,7-bisphosphate D-glyceraldehyde-3-phosphate-lyase | Sedoheptulose 1,7-bisphosphate <-> Glycerone-phosphate + D-Erythrose4-phosphate | cytosol | 4.1.2.13, 4.1.2.7 | - | -
D-Fructose 1-phosphate D-glyceraldehyde-3-phosphate-lyase | D-fructose-1-phosphate <-> Glycerone-phosphate + D-Glyceraldehyde | cytosol | 4.1.2.13, 4.1.2.7 | - | -
beta-D-fructose-1,6-bisphosphate D-glyceraldehyde-3-phosphate-lyase (glycerone-phosphate-forming) | 1,6-di-O-phosphonato-beta-D-fructofuranose <-> Glycerone-phosphate + Glyceraldehyde3-phosphate | cytosol | 4.1.2.13, 4.1.2.7 | - | -
D-Glyceraldehyde-3-phosphate:NAD+ oxidoreductase(phosphorylating) | Phosphate + NAD + Glyceraldehyde3-phosphate <-> H+ + NADH + 1,3-Bisphospho-D-glycerate | cytosol | 1.2.1.12 | NZ_CP043808_1_1779949_1778963 | -
ATP:3-phospho-D-glycerate 1-phosphotransferase | 3-Phosphoglycerate + ATP <-> ADP + 1,3-Bisphospho-D-glycerate | cytosol | 2.7.2.3 | NZ_CP043808_1_1778951_1777737 | -
UTP:D-fructose-6-phosphate 1-phosphotransferase | UTP + D-fructose-6-phosphate -> H+ + UDP + D-fructose-1,6-bisphosphate | cytosol | 2.7.1.11 | NZ_CP043808_1_3138181_3139197 | -
ITP:D-fructose-6-phosphate 1-phosphotransferase | ITP + D-fructose-6-phosphate -> H+ + IDP + D-fructose-1,6-bisphosphate | cytosol | 2.7.1.11 | NZ_CP043808_1_3138181_3139197 | -
ITP:pyruvate 2-O-phosphotransferase | H+ + Phosphoenolpyruvate + IDP -> Pyruvate + ITP | cytosol | 2.7.1.40 | NZ_CP043808_1_1817738_1816320 | -
ITP:Sedoheptulose 7-phosphate 1-phosphotransferase | ITP + Sedoheptulose7-phosphate -> H+ + IDP + Sedoheptulose 1,7-bisphosphate | cytosol | 2.7.1.11 | NZ_CP043808_1_3138181_3139197 | -
ITP:D-Tagatose 6-phosphate 1-phosphotransferase | ITP + D-Tagatose 6-phosphate -> H+ + IDP + D-Tagatose 1,6-biphosphate | cytosol | 2.7.1.11 | NZ_CP043808_1_3138181_3139197 | -
ITP:D-fructose-6-phosphate 1-phosphotransferase | ITP + 6-O-phosphonato-beta-D-fructofuranose -> H+ + IDP + 1,6-di-O-phosphonato-beta-D-fructofuranose | cytosol | 2.7.1.11 | NZ_CP043808_1_3138181_3139197 | -
beta-D-Fructose 1,6-bisphosphate 1-phosphohydrolase | H2O + 1,6-di-O-phosphonato-beta-D-fructofuranose -> Phosphate + 6-O-phosphonato-beta-D-fructofuranose | cytosol | 3.1.3.11 | NZ_CP043808_1_2465131_2466066 | -
CTP:D-fructose-6-phosphate 1-phosphotransferase | CTP + 6-O-phosphonato-beta-D-fructofuranose -> H+ + CDP + 1,6-di-O-phosphonato-beta-D-fructofuranose | cytosol | 2.7.1.11 | NZ_CP043808_1_3138181_3139197 | -
Fructose-bisphosphatase | H2O + 1,6-di-O-phosphonato-beta-D-fructofuranose -> Phosphate + D-fructose-6-phosphate | cytosol | 3.1.3.11 | NZ_CP043808_1_2465131_2466066 | -
D-glucose-6-phosphate aldose-ketose-isomerase | D-glucose-6-phosphate <-> D-fructose-6-phosphate | cytosol | 5.3.1.9 | - | -
beta-D-Glucose 6-phosphate ketol-isomerase | beta-D-Glucose 6-phosphate <-> D-fructose-6-phosphate | cytosol | 5.3.1.9 | - | -
UTP:D-fructose-6-phosphate 1-phosphotransferase | UTP + 6-O-phosphonato-beta-D-fructofuranose -> H+ + UDP + 1,6-di-O-phosphonato-beta-D-fructofuranose | cytosol | 2.7.1.11 | NZ_CP043808_1_3138181_3139197 | -
alpha-D-Glucose 6-phosphate ketol-isomerase | 6-O-phosphonato-alpha-D-glucopyranose <-> 6-O-phosphonato-beta-D-fructofuranose | cytosol | 5.3.1.9 | - | -
ATP:D-fructose-6-phosphate 1-phosphotransferase | ATP + 6-O-phosphonato-beta-D-fructofuranose -> H+ + ADP + 1,6-di-O-phosphonato-beta-D-fructofuranose | cytosol | 2.7.1.11 | NZ_CP043808_1_3138181_3139197 | -
CTP:Sedoheptulose 7-phosphate 1-phosphotransferase | CTP + Sedoheptulose7-phosphate -> H+ + CDP + Sedoheptulose 1,7-bisphosphate | cytosol | 2.7.1.11 | NZ_CP043808_1_3138181_3139197 | -
CTP:D-Tagatose 6-phosphate 1-phosphotransferase | CTP + D-Tagatose 6-phosphate -> H+ + CDP + D-Tagatose 1,6-biphosphate | cytosol | 2.7.1.11 | NZ_CP043808_1_3138181_3139197 | -
UTP:pyruvate 2-O-phosphotransferase | H+ + UDP + Phosphoenolpyruvate -> Pyruvate + UTP | cytosol | 2.7.1.40 | NZ_CP043808_1_1817738_1816320 | -
UTP:Sedoheptulose 7-phosphate 1-phosphotransferase | UTP + Sedoheptulose7-phosphate -> H+ + UDP + Sedoheptulose 1,7-bisphosphate | cytosol | 2.7.1.11 | NZ_CP043808_1_3138181_3139197 | -
UTP:D-Tagatose 6-phosphate 1-phosphotransferase | UTP + D-Tagatose 6-phosphate -> H+ + UDP + D-Tagatose 1,6-biphosphate | cytosol | 2.7.1.11 | NZ_CP043808_1_3138181_3139197 | -
dATP:pyruvate 2-O-phosphotransferase | H+ + Phosphoenolpyruvate + dADP -> Pyruvate + dATP | cytosol | 2.7.1.40 | NZ_CP043808_1_1817738_1816320 | -
dGTP:pyruvate 2-O-phosphotransferase | H+ + Phosphoenolpyruvate + dGDP -> Pyruvate + dGTP | cytosol | 2.7.1.40 | NZ_CP043808_1_1817738_1816320 | -
NTP:pyruvate O2-phosphotransferase | H+ + Phosphoenolpyruvate + NDP -> Pyruvate + NTP | cytosol | 2.7.1.40 | NZ_CP043808_1_1817738_1816320 | -
2,3-bisphospho-D-glycerate 2-phosphohydrolase | H2O + DPG -> Phosphate + 2 H+ + 3-Phosphoglycerate | cytosol | 5.4.2.11, 3.1.3.13 | NZ_CP043808_1_2774420_2773683 | -
2-Phospho-D-glycerate 2,3-phosphomutase | 2-Phospho-D-glycerate <-> 3-Phosphoglycerate | cytosol | 5.4.2.11, 3.1.3.13 | NZ_CP043808_1_2774420_2773683 | -
ATP:Sedoheptulose 7-phosphate 1-phosphotransferase | ATP + Sedoheptulose7-phosphate -> H+ + ADP + Sedoheptulose 1,7-bisphosphate | cytosol | 2.7.1.11 | NZ_CP043808_1_3138181_3139197 | -
alpha-D-Glucose 6-phosphate ketol-isomerase | D-glucose-6-phosphate <-> beta-D-Glucose 6-phosphate | cytosol | 5.3.1.9 | - | -
ATP:D-tagatose-6-phosphate 1-phosphotransferase | ATP + D-Tagatose 6-phosphate -> H+ + ADP + D-Tagatose 1,6-biphosphate | cytosol | 2.7.1.144 | NZ_CP043808_1_3138181_3139197 | -
3-Phospho-D-erythronate hydro-lyase | 3-Phospho-D-erythronate <-> H2O + Phosphoenol-4-deoxy-3-tetrulosonate | cytosol | 4.2.1.11 | NZ_CP043808_1_557646_558617 | -

Genes: NZ_CP043808_1_1817738_1816320, NZ_CP043808_1_557646_558617, NZ_CP043808_1_3138181_3139197, NZ_CP043808_1_2465131_2466066, NZ_CP043808_1_1777732_1776959, NZ_CP043808_1_1779949_1778963, NZ_CP043808_1_1778951_1777737, NZ_CP043808_1_2774420_2773683

Subsystem: glycolysis I (from glucose 6-phosphate)